blankName (saracardoso/Metabolic_Models): Cholesterol biosynthesis 3 (Kandustch-Russell pathway)
Organism: Homo sapiens
16 reactions and 9 genes.

- H+ + lanosterol + NADPH => 24,25-dihydrolanosterol + NADP+ in the cytosol. MAR01535 (EC 1.3.1.72), encoded by DHCR24.
- 24,25-dihydrolanosterol + H+ + NADPH + O2 => 4,4-dimethyl-14alpha-hydroxymethyl-5alpha-cholesta-8-en-3beta-ol + H2O + NADP+ in the cytosol. MAR01536 (EC 1.14.13.70), encoded by CYP51A1.
- 4,4-dimethyl-14alpha-hydroxymethyl-5alpha-cholesta-8-en-3beta-ol + H+ + NADPH + O2 => 4,4-dimethyl-14alpha-formyl-5alpha-cholesta-8-en-3beta-ol + 2 H2O + NADP+ in the cytosol. MAR01538 (EC 1.14.13.70), encoded by CYP51A1.
- 4,4-dimethyl-14alpha-formyl-5alpha-cholesta-8-en-3beta-ol + NADPH + O2 => 4,4-dimethyl-5alpha-cholesta-8,14-dien-3-beta-ol + formate + H2O + NADP+ in the cytosol. MAR01539 (EC 1.14.13.70), encoded by CYP51A1.
- 4,4-dimethyl-5alpha-cholesta-8,14-dien-3-beta-ol + H+ + NADPH => 4,4-dimethyl-5alpha-cholesta-8-en-3-beta-ol + NADP+ in the cytosol. MAR01540 (EC 1.3.1.70), encoded by LBR or TM7SF2. PMID 11111101.
- 4,4-dimethyl-5alpha-cholesta-8-en-3-beta-ol + H+ + NADPH + O2 => 4alpha-hydroxymethyl-4beta-methyl-5alpha-cholesta-8-en-3beta-ol + H2O + NADP+ in the cytosol. MAR01543 (EC 1.14.13.72), encoded by MSMO1 or FAXDC2.
- 4alpha-hydroxymethyl-4beta-methyl-5alpha-cholesta-8-en-3beta-ol + H+ + NADPH + O2 => 4alpha-formyl-4beta-methyl-5alpha-cholesta-8-en-3beta-ol + 2 H2O + NADP+ in the cytosol. MAR01544 (EC 1.14.13.72), encoded by MSMO1 or FAXDC2.
- 4alpha-formyl-4beta-methyl-5alpha-cholesta-8-en-3beta-ol + H+ + NADPH + O2 => 4alpha-carboxy-4beta-methyl-5alpha-cholesta-8-en-3beta-ol + H2O + NADP+ in the cytosol. MAR01545 (EC 1.14.13.72), encoded by MSMO1 or FAXDC2.
- 4alpha-carboxy-4beta-methyl-5alpha-cholesta-8-en-3beta-ol + NADP+ => 4alpha-methyl-5alpha-cholesta-8-en-3-one + CO2 + H+ + NADPH in the cytosol. MAR01546 (EC 1.1.1.170), encoded by NSDHL.
- 4alpha-methyl-5alpha-cholesta-8-en-3-one + H+ + NADPH => 4alpha-methyl-cholesta-8-enol + NADP+ in the cytosol. MAR01547 (EC 1.1.1.270), encoded by HSD17B7.
- 4alpha-methyl-cholesta-8-enol + H+ + NADPH + O2 => 4alpha-hydroxymethyl-5alpha-cholesta-8-en-3beta-ol + H2O + NADP+ in the cytosol. MAR01548 (EC 1.14.13.72), encoded by MSMO1 or FAXDC2.
- 4alpha-hydroxymethyl-5alpha-cholesta-8-en-3beta-ol + H+ + NADPH + O2 => 4alpha-formyl-5alpha-cholesta-8-en-3beta-ol + 2 H2O + NADP+ in the cytosol. MAR01549 (EC 1.14.13.72), encoded by MSMO1 or FAXDC2.
- 4alpha-formyl-5alpha-cholesta-8-en-3beta-ol + H+ + NADPH + O2 => 4alpha-carboxy-5alpha-cholesta-8-en-3beta-ol + H2O + NADP+ in the cytosol. MAR01550 (EC 1.14.13.72), encoded by MSMO1 or FAXDC2.
- 4alpha-carboxy-5alpha-cholesta-8-en-3beta-ol + NADP+ => 5alpha-cholesta-8-en-3-one + CO2 + H+ + NADPH in the cytosol. MAR01551 (EC 1.1.1.170), encoded by NSDHL.
- 5alpha-cholesta-8-en-3-one + H+ + NADPH => cholestenol + NADP+ in the cytosol. MAR01552 (EC 1.1.1.270), encoded by HSD17B7.
- cholestenol => lathosterol in the cytosol. MAR01553 (EC 5.3.3.5), encoded by EBP. PMID 11111101, 12133002, 4475632, 5810070.

Genes: DHCR24, CYP51A1, LBR, TM7SF2, MSMO1, FAXDC2, NSDHL, HSD17B7, EBP